One subsystem of EMBL GEMs Bacillus thuringiensis YBT 1518, a genome-scale metabolic model of Bacillus thuringiensis YBT 1518: 7 reactions and 9 genes.
The model file names no subsystems; reactions are grouped by the subsystem or pathway that their identifiers have in BiGG, VMH, KEGG or MetaCyc, so a group may be only a fragment of its pathway.

- H2O + 2-Methylprop-2-enoyl-CoA → (S)-3-Hydroxyisobutyryl-CoA in the cytosol. 3-hydroxyacyl-CoA dehydratase (3-hydroxyisobutyryl-CoA) (mitochondria) (EC 4.2.1.17), no gene assigned.
- H2O + Trans-2-Methylbut-2-enoyl-CoA ⇌ (S)-3-Hydroxy-2-methylbutyryl-CoA in the cytosol. 2 Methylprop 2 enoyl CoA  2 Methylbut 2 enoyl CoA (EC 4.2.1.17), encoded by WP_023522006.1 or WP_023523131.1.
- NAD+ + (S)-3-Hydroxy-2-methylbutyryl-CoA ⇌ H+ + NADH + 2-Methyl-3-acetoacetyl-CoA in the cytosol. 3 hydroxyacyl CoA dehydrogenase  2 Methylacetoacetyl CoA (EC 1.1.1.35), encoded by WP_023523352.1.
- CoA + 2-Methyl-3-acetoacetyl-CoA → Acetyl-CoA + Propanoyl-CoA in the cytosol. 2-Methylacetyl-CoA thiolase (EC 2.3.1.9), encoded by WP_000552078.1 or WP_001206331.1.
- 4-Methyl-2-oxopentanoate + CoA + NAD+ → CO2 + NADH + Isovaleryl-CoA in the cytosol. 2-oxoisovalerate dehydrogenase (acylating; 4-methyl-2-oxopentaoate) (EC 1.2.1.25), encoded by WP_000290071.1 and WP_000852551.1 and WP_023522987.1 and WP_023522988.1.
- 3-Methyl-2-oxobutanoate + CoA + NAD+ → CO2 + NADH + Isobutyryl-CoA in the cytosol. 2-oxoisovalerate dehydrogenase (acylating; 3-methyl-2-oxobutanoate) (EC 1.2.1.25), encoded by WP_000290071.1 and WP_000852551.1 and WP_023522987.1 and WP_023522988.1.
- (S)-3-Methyl-2-oxopentanoate + CoA + NAD+ → CO2 + NADH + 2-Methylbutanoyl-CoA in the cytosol. 2-oxoisovalerate dehydrogenase (acylating; 3-methyl-2-oxopentanoate) (EC 1.2.1.25), encoded by WP_000290071.1 and WP_000852551.1 and WP_023522987.1 and WP_023522988.1.

Genes: WP_023522006.1, WP_023523131.1, WP_023523352.1, WP_000552078.1, WP_001206331.1, WP_000290071.1, WP_000852551.1, WP_023522987.1, WP_023522988.1

Subsystem: Valine, leucine and isoleucine degradation